Glycine, serine and threonine metabolism in Corynebacterium resistens (strain DSM 45100 / JCM 12819 / GTC 2026)
Subsystem of Path2Models BMID000000140342, a genome-scale metabolic model of Corynebacterium resistens (strain DSM 45100 / JCM 12819 / GTC 2026). It holds 28 reactions and 47 genes.
The model assigns no subsystems; reactions are grouped by the KEGG pathway of their KEGG reaction, so a group may be only a fragment of its pathway. Arrows are two-way because the pipeline did not curate directions.

1. L-serine hydro-lyase (adding homocysteine; L-cystathionine-forming) (MNXR1363_i), EC 4.2.1.22
   H2O + L-cystathionine dizwitterion ⇌ homocysteine zwitterion + L-serine  (intracellular)
   Genes: CRES_0026 or MetaCyc_GIVW_28_MONOMER or MetaCyc_GIVW_54_MONOMER

2. Trimethylaminoacetate:L-homosysteine S-methyltransferase (MNXR949_i), EC 2.1.1.5
   homocysteine zwitterion + betaine ⇌ N,N-dimethylglycine zwitterion + L-methionine zwitterion  (intracellular)
   Genes: CRES_0277 or CRES_1036

3. O-phospho-L-serine phosphohydrolase (MNXR4486_i), EC 3.1.3.2, 3.1.3.26, 3.1.3.3, 3.1.3.8
   H2O + O-phospho-L-serine ⇌ L-serine + phosphate  (intracellular)
   Genes: CRES_0419 or MetaCyc_GIVW_433_MONOMER or MetaCyc_GIVW_1993_MONOMER

4. 5,10-Methylenetetrahydrofolate:glycine hydroxymethyltransferase (MNXR2619_i), EC 2.1.2.1
   (6R)-5,10-methylenetetrahydrofolate + H2O + glycine ⇌ L-serine + (6S)-5,6,7,8-tetrahydrofolate  (intracellular)
   Genes: CRES_1602 or CRES_0294 or MetaCyc_GIVW_1636_MONOMER

5. L-serine ammonia-lyase (MNXR4812_i), EC 4.2.1.13, 4.3.1.15, 4.3.1.17, 4.3.1.19
   NH4(+) + pyruvate ⇌ L-serine  (intracellular)
   Genes: CRES_1641 or CRES_1388 or MetaCyc_GIVW_1677_MONOMER

6. L-serine hydro-lyase [adding 1-C-(indol-3-yl)glycerol 3-phosphate; L-tryptophan and glyceraldehyde-3-phosphate-forming] (MNXR5139_i), EC 4.2.1.20
   H2O + D-glyceraldehyde 3-phosphate + L-tryptophan zwitterion ⇌ L-serine + (1S,2R)-1-C-(indol-3-yl)glycerol 3-phosphate(2-)  (intracellular)
   Genes: CRES_0841 or CRES_0842 or MetaCyc_GIVW_861_MONOMER or MetaCyc_GIVW_862_MONOMER

7. L-serine hydro-lyase (adding hydrogen sulfide, L-cysteine-forming) (MNXR35532_i), EC 4.2.1.22, 4.4.1.1
   H2O + L-cysteine zwitterion ⇌ H(+) + L-serine + hydrogen sulfide  (intracellular)
   Genes: CRES_0026

8. L-Serine:glyoxylate aminotransferase (MNXR5465_i), EC 2.6.1.45
   L-serine + glyoxylate ⇌ glycine + 3-hydroxypyruvate  (intracellular)
   Genes: CRES_1602 or MetaCyc_GIVW_1259_MONOMER

9. glycine:lipoylprotein oxidoreductase (decarboxylating and acceptor-aminomethylating) (MNXR55549_i), EC 1.4.4.2
   CO(2) + S(8)-aminomethyldihydrolipoylprotein ⇌ glycine + lipoylprotein  (intracellular)
   Genes: CRES_0295

10. dihydrolipoylprotein:NAD+ oxidoreductase (MNXR2572_i), EC 1.8.1.4
   H(+) + NADH(2-) + lipoylprotein ⇌ dihydrolipoylprotein + NAD(+)  (intracellular)
   Genes: CRES_1982

11. S-aminomethyldihydrolipoylprotein:(6S)-tetrahydrofolate aminomethyltransferase (ammonia-forming) (MNXR55550_i), EC 2.1.2.10
   NH4(+) + dihydrolipoylprotein + (6R)-5,10-methylenetetrahydrofolate ⇌ (6S)-5,6,7,8-tetrahydrofolate + S(8)-aminomethyldihydrolipoylprotein  (intracellular)
   Genes: CRES_0294 or CRES_1602

12. 3-Phospho-D-glycerate:NAD+ 2-oxidoreductase (MNXR4184_i), EC 1.1.1.95
   H(+) + NADH(2-) + 3-phospho-hydroxypyruvate ⇌ 3-phospho-D-glycerate + NAD(+)  (intracellular)
   Genes: CRES_1366 or MetaCyc_GIVW_1401_MONOMER

13. 2-Phospho-D-glycerate 2,3-phosphomutase (MNXR4195_i), EC 5.4.2.1, 5.4.2.4
   3-phospho-D-glycerate ⇌ 2-phospho-D-glycerate  (intracellular)
   Genes: CRES_0519 or CRES_0649 or CRES_0718 or CRES_1959 or MetaCyc_GIVW_1984_MONOMER or MetaCyc_GIVW_668_MONOMER or MetaCyc_GIVW_2000_MONOMER

14. L-Homoserine:NAD+ oxidoreductase (MNXR3044_i), EC 1.1.1.3
   H(+) + NADH(2-) + L-aspartate 4-semialdehyde ⇌ L-homoserine zwitterion + NAD(+)  (intracellular)
   Genes: CRES_1431

15. ATP:L-homoserine O-phosphotransferase (MNXR3047_i), EC 2.7.1.39
   H(+) + O-phosphonato-L-homoserine(2-) + ADP ⇌ ATP + L-homoserine zwitterion  (intracellular)
   Genes: CRES_1430 or MetaCyc_GIVW_1465_MONOMER

16. L-homoserine:NADP+ oxidoreductase (MNXR3045_i), EC 1.1.1.3
   H(+) + L-aspartate 4-semialdehyde + NADPH ⇌ L-homoserine zwitterion + NADP(+)  (intracellular)
   Genes: CRES_1431 or MetaCyc_GIVW_1466_MONOMER

17. L-Aspartate-4-semialdehyde:NADP+ oxidoreductase (phosphorylating) (MNXR832_i), EC 1.2.1.11
   H(+) + 4-phosphonato-L-aspartic acid(2-) + NADPH ⇌ L-aspartate 4-semialdehyde + NADP(+) + phosphate  (intracellular)
   Genes: CRES_2047 or MetaCyc_GIVW_2090_MONOMER

18. R08558 (MNXR18214_i), EC 1.1.1.-, 1.1.1.1
   H(+) + betaine aldehyde + NADPH ⇌ NADP(+) + choline  (intracellular)
   Genes: CRES_1281

19. choline:acceptor 1-oxidoreductase (MNXR56289_i), EC 1.1.99.1
   choline + an oxidized electron acceptor ⇌ AH2 + betaine aldehyde  (intracellular)
   Genes: CRES_1281 or MetaCyc_GIVW_1313_MONOMER

20. R08557 (MNXR1151_i), EC 1.1.1.-, 1.1.1.1, 1.1.99.1
   H(+) + NADH(2-) + betaine aldehyde ⇌ NAD(+) + choline  (intracellular)
   Genes: CRES_1281

21. L-threonine:NAD+ oxidoreductase (MNXR5057_i), EC 1.1.1.103
   2 H(+) + NADH(2-) + L-2-amino-3-oxobutanoate ⇌ L-threonine zwitterion + NAD(+)  (intracellular)
   Genes: MetaCyc_GIVW_1182_MONOMER

22. p-cumic alcohol:NAD+ oxidoreductase (MNXR946_i), EC 1.2.1.3, 1.2.1.8
   H2O + betaine aldehyde + NAD(+) ⇌ 2 H(+) + NADH(2-) + betaine  (intracellular)
   Genes: MetaCyc_GIVW_1311_MONOMER

23. L-threonine ammonia-lyase (2-oxobutanoate-forming) (MNXR5058_i), EC 4.3.1.19
   NH4(+) + 2-oxobutanoate ⇌ L-threonine zwitterion  (intracellular)
   Genes: CRES_1388 or MetaCyc_GIVW_1423_MONOMER

24. O-phospho-L-homoserine phosphate-lyase (adding water;L-threonine-forming) (MNXR5064_i), EC 4.2.3.1, 4.2.99.2
   O-phosphonato-L-homoserine(2-) + H2O ⇌ L-threonine zwitterion + phosphate  (intracellular)
   Genes: CRES_0732 or MetaCyc_GIVW_753_MONOMER

25. ATP:L-aspartate 4-phosphotransferase (MNXR861_i), EC 2.7.2.4
   ATP + L-aspartate(1-) ⇌ 4-phosphonato-L-aspartic acid(2-) + ADP  (intracellular)
   Genes: CRES_2048 or MetaCyc_GIVW_2091_MONOMER

26. 3-Phosphoserine:2-oxoglutarate aminotransferase (MNXR32268_i), EC 2.6.1.52
   2-oxoglutarate + O-phospho-L-serine ⇌ 3-phospho-hydroxypyruvate + L-glutamate  (intracellular)
   Genes: CRES_0335 or MetaCyc_GIVW_347_MONOMER

27. L-cystathionine cysteine-lyase (deaminating; 2-oxobutanoate-forming) (MNXR1358_i), EC 4.4.1.1
   H2O + L-cystathionine dizwitterion ⇌ NH4(+) + 2-oxobutanoate + L-cysteine zwitterion  (intracellular)
   Genes: MetaCyc_GIVW_28_MONOMER

28. aminoacetone:oxygen oxidoreductase(deaminating) (MNXR314_i), EC 1.4.3.21, 1.4.3.4
   NH4(+) + hydrogen peroxide + methylglyoxal ⇌ ammonioacetone + H2O + dioxygen  (intracellular)

Genes: CRES_0519, CRES_0649, CRES_0718, CRES_1959, MetaCyc_GIVW_1984_MONOMER, MetaCyc_GIVW_668_MONOMER, MetaCyc_GIVW_2000_MONOMER, CRES_1281, MetaCyc_GIVW_1313_MONOMER, CRES_1366, MetaCyc_GIVW_1401_MONOMER, CRES_0026, MetaCyc_GIVW_28_MONOMER, MetaCyc_GIVW_54_MONOMER, CRES_2048, MetaCyc_GIVW_2091_MONOMER, CRES_0335, MetaCyc_GIVW_347_MONOMER, CRES_0419, MetaCyc_GIVW_433_MONOMER, MetaCyc_GIVW_1993_MONOMER, CRES_1602, CRES_0294, MetaCyc_GIVW_1636_MONOMER, CRES_1388, MetaCyc_GIVW_1423_MONOMER, CRES_0732, MetaCyc_GIVW_753_MONOMER, CRES_2047, MetaCyc_GIVW_2090_MONOMER, CRES_1641, MetaCyc_GIVW_1677_MONOMER, CRES_1430, MetaCyc_GIVW_1465_MONOMER, CRES_0295, CRES_1431, MetaCyc_GIVW_1466_MONOMER, CRES_1982, CRES_0841, CRES_0842, MetaCyc_GIVW_861_MONOMER, MetaCyc_GIVW_862_MONOMER, CRES_0277, CRES_1036, MetaCyc_GIVW_1259_MONOMER, MetaCyc_GIVW_1182_MONOMER, MetaCyc_GIVW_1311_MONOMER